Microbial metabolism in diverse environments - Xylanibacter ruminicola
KEGG pathway pru01120
Organism: Xylanibacter ruminicola (Prokaryotes > Bacteria > Bacteroidota > Xylanibacter)
Derived from the reference map by orthology, which does not show that the pathway is active here.
Class: Pathway map

[Galacturonate degradation, bacteria, galacturonate => pyruvate + glyceraldehyde-3P (module M00631, complete in this genome)]
Step 1: D-Galacturonate <=> D-Tagaturonate (R01983, EC 5.3.1.12). Catalysed by glucuronate isomerase: uxaC (PRU_1363).
Step 2: D-Tagaturonate <=> D-Altronate. D-Altronate + NAD+ <=> D-Tagaturonate + NADH + H+ (R02555, EC 1.1.1.58). Catalysed by tagaturonate reductase: PRU_1646.
Step 3: D-Altronate <=> 2-Dehydro-3-deoxy-D-gluconate. D-Altronate <=> 2-Dehydro-3-deoxy-D-gluconate + H2O (R01540, EC 4.2.1.7). Catalysed by altronate hydrolase: uxaA (PRU_0875).
Step 4: 2-Dehydro-3-deoxy-D-gluconate <=> 2-Dehydro-3-deoxy-6-phospho-D-gluconate. ATP + 2-Dehydro-3-deoxy-D-gluconate <=> ADP + 2-Dehydro-3-deoxy-6-phospho-D-gluconate (R01541, EC 2.7.1.45). Catalysed by 2-dehydro-3-deoxygluconokinase: PRU_0873.
Step 5: 2-Dehydro-3-deoxy-6-phospho-D-gluconate <=> Pyruvate + D-Glyceraldehyde 3-phosphate. 2-Dehydro-3-deoxy-6-phospho-D-gluconate <=> D-Glyceraldehyde 3-phosphate + Pyruvate (R05605, EC 4.1.2.14). Catalysed by 2-dehydro-3-deoxyphosphogluconate aldolase / (4S)-4-hydroxy-2-oxoglutarate aldolase: PRU_0872.

[Phosphate acetyltransferase-acetate kinase pathway, acetyl-CoA => acetate (module M00579, complete in this genome)]
Step 1: Acetyl-CoA <=> Acetyl phosphate. Acetyl-CoA + Orthophosphate <=> CoA + Acetyl phosphate (R00230, EC 2.3.1.8). Catalysed by phosphate acetyltransferase: pta (PRU_2260).
Step 2: Acetyl phosphate <=> Acetate. ATP + Acetate <=> ADP + Acetyl phosphate (R00315, EC 2.7.2.1). Catalysed by acetate kinase: ackA (PRU_2259).

[Reductive pentose phosphate cycle (Calvin cycle) (module M00165, partly present)]
Step 1: CO2 + D-Ribulose 1,5-bisphosphate <=> 3-Phospho-D-glycerate. Reaction R00024. No gene is listed for this step.
Step 2: 3-Phospho-D-glycerate <=> 3-Phospho-D-glyceroyl phosphate. ATP + 3-Phospho-D-glycerate <=> ADP + 3-Phospho-D-glyceroyl phosphate (R01512, EC 2.7.2.3). Catalysed by phosphoglycerate kinase: pgk (PRU_1634).
Step 3: 3-Phospho-D-glyceroyl phosphate <=> D-Glyceraldehyde 3-phosphate. D-Glyceraldehyde 3-phosphate + Orthophosphate + NAD+ <=> 3-Phospho-D-glyceroyl phosphate + NADH + H+ (R01061, EC 1.2.1.12). Catalysed by glyceraldehyde 3-phosphate dehydrogenase (phosphorylating): gap (PRU_1674).
Step 4: D-Glyceraldehyde 3-phosphate <=> Glycerone phosphate (R01015, EC 5.3.1.1). Catalysed by triosephosphate isomerase (TIM): tpiA (PRU_1860).
Step 5: D-Glyceraldehyde 3-phosphate + Glycerone phosphate <=> D-Fructose 1,6-bisphosphate. D-Fructose 1,6-bisphosphate <=> Glycerone phosphate + D-Glyceraldehyde 3-phosphate (R01068, EC 4.1.2.13). Catalysed by fructose-bisphosphate aldolase, class II: fba (PRU_2062).
Step 6: D-Fructose 1,6-bisphosphate <=> D-Fructose 6-phosphate. D-Fructose 1,6-bisphosphate + H2O <=> D-Fructose 6-phosphate + Orthophosphate (R00762, EC 3.1.3.11). Catalysed by fructose-1,6-bisphosphatase III: PRU_0476.
Step 7: D-Fructose 6-phosphate + D-Glyceraldehyde 3-phosphate <=> D-Erythrose 4-phosphate + D-Xylulose 5-phosphate (R01067, EC 2.2.1.1). Catalysed by transketolase: PRU_0393.
Step 8: D-Erythrose 4-phosphate + Glycerone phosphate <=> Sedoheptulose 1,7-bisphosphate. Sedoheptulose 1,7-bisphosphate <=> Glycerone phosphate + D-Erythrose 4-phosphate (R01829, EC 4.1.2.13). Catalysed by fructose-bisphosphate aldolase, class II: fba.
Step 9: From the product of step 7: D-Erythrose 4-phosphate + D-Fructose 6-phosphate <=> Sedoheptulose 7-phosphate + D-Glyceraldehyde 3-phosphate. Reaction R08575. No gene is listed for this step.
Step 10: From the product of step 8: Sedoheptulose 1,7-bisphosphate <=> Sedoheptulose 7-phosphate. Reaction R01845. No gene is listed for this step.
Step 11: Sedoheptulose 7-phosphate + D-Glyceraldehyde 3-phosphate <=> D-Ribose 5-phosphate + D-Xylulose 5-phosphate (R01641, EC 2.2.1.1). Catalysed by transketolase: PRU_0393.
Step 12: D-Ribose 5-phosphate <=> D-Ribulose 5-phosphate (R01056, EC 5.3.1.6). Catalysed by ribose 5-phosphate isomerase B: rpiB (PRU_0392).
Step 13: From the product of step 11: D-Xylulose 5-phosphate <=> D-Ribulose 5-phosphate. D-Ribulose 5-phosphate <=> D-Xylulose 5-phosphate (R01529, EC 5.1.3.1). Catalysed by ribulose-phosphate 3-epimerase: rpe (PRU_0232).
Step 14: D-Ribulose 5-phosphate <=> D-Ribulose 1,5-bisphosphate. Reaction R01523. No gene is listed for this step.

[Reductive citrate cycle (Arnon-Buchanan cycle) (module M00173, partly present)]
Step 1: Acetyl-CoA <=> Pyruvate. 2 Reduced ferredoxin + Acetyl-CoA + CO2 + 2 H+ <=> 2 Oxidized ferredoxin + Pyruvate + CoA (R01196, EC 1.2.7.1, 1.2.7.11). Catalysed by 2-oxoglutarate/2-oxoacid ferredoxin oxidoreductase subunit alpha: PRU_1149, PRU_2267; 2-oxoglutarate/2-oxoacid ferredoxin oxidoreductase subunit beta: PRU_2268; pyruvate-ferredoxin/flavodoxin oxidoreductase: nifJ (PRU_1235). Alternatively: Pyruvate + CoA + Oxidized flavodoxin <=> Acetyl-CoA + CO2 + Reduced flavodoxin (R10866, EC 1.2.8.1). Catalysed by pyruvate-ferredoxin/flavodoxin oxidoreductase: nifJ.
Step 2: Pyruvate <=> Phosphoenolpyruvate. ATP + Pyruvate + Orthophosphate <=> AMP + Phosphoenolpyruvate + Diphosphate (R00206, EC 2.7.9.1). Catalysed by pyruvate, orthophosphate dikinase: ppdK (PRU_1512).
Step 3: Phosphoenolpyruvate <=> Oxaloacetate. Reaction R00345. No gene is listed for this step.
- Alternative to steps 2-3: Pyruvate <=> Oxaloacetate. ATP + Pyruvate + HCO3- <=> ADP + Orthophosphate + Oxaloacetate (R00344, EC 6.4.1.1). Catalysed by pyruvate carboxylase subunit B: PRU_0254.
Step 4: Oxaloacetate <=> (S)-Malate. (S)-Malate + NAD+ <=> Oxaloacetate + NADH + H+ (R00342, EC 1.1.1.37). Catalysed by malate dehydrogenase: PRU_2158.
Step 5: (S)-Malate <=> Fumarate. (S)-Malate <=> Fumarate + H2O (R01082, EC 4.2.1.2). Catalysed by fumarate hydratase, class I: PRU_0119.
Step 6: Fumarate <=> Succinate. Quinone + Succinate <=> Hydroquinone + Fumarate (R02164, EC 1.3.5.1). Catalysed by succinate dehydrogenase flavoprotein subunit: PRU_2432; succinate dehydrogenase iron-sulfur subunit: PRU_2431; succinate dehydrogenase cytochrome b subunit: PRU_2433.
Step 7: Succinate <=> Succinyl-CoA. Reaction R00405. No gene is listed for this step.
Step 8: Succinyl-CoA <=> 2-Oxoglutarate. 2 Reduced ferredoxin + Succinyl-CoA + CO2 + 2 H+ <=> 2 Oxidized ferredoxin + 2-Oxoglutarate + CoA (R01197, EC 1.2.7.11, 1.2.7.3). Catalysed by 2-oxoglutarate/2-oxoacid ferredoxin oxidoreductase subunit alpha: PRU_1149, PRU_2267; 2-oxoglutarate/2-oxoacid ferredoxin oxidoreductase subunit beta: PRU_2268; 2-oxoglutarate ferredoxin oxidoreductase subunit delta: PRU_1150; 2-oxoglutarate ferredoxin oxidoreductase subunit gamma: PRU_1147.
Step 9: 2-Oxoglutarate <=> Isocitrate. Reaction R00267. No gene is listed for this step.
Step 10: Isocitrate <=> cis-Aconitate. Reaction R01900. No gene is listed for this step.
Step 11: cis-Aconitate <=> Citrate. Reaction R01325. No gene is listed for this step.
Step 12: Citrate <=> (3S)-Citryl-CoA. Reaction R01322. No gene is listed for this step.
Step 13: (3S)-Citryl-CoA <=> Oxaloacetate + Acetyl-CoA. Reaction R00354. No gene is listed for this step.

[Pentose phosphate pathway (Pentose phosphate cycle) (module M00004, partly present)]
Step 1: beta-D-Glucose 6-phosphate <=> D-Glucono-1,5-lactone 6-phosphate. Reaction R02736 or R10907. No gene is listed for this step.
Step 2: D-Glucono-1,5-lactone 6-phosphate <=> 6-Phospho-D-gluconate. Reaction R02035. No gene is listed for this step.
Step 3: 6-Phospho-D-gluconate <=> D-Ribulose 5-phosphate. Reaction R01528 or R10221. No gene is listed for this step.
Step 4: D-Ribulose 5-phosphate <=> D-Xylulose 5-phosphate. Reaction R01529 (rpe), as in step 13 of module M00165.
Step 5: From the product of step 3: D-Ribulose 5-phosphate <=> D-Ribose 5-phosphate. Reaction R01056 (rpiB), as in step 12 of module M00165.
Step 6: D-Ribose 5-phosphate + D-Xylulose 5-phosphate <=> Sedoheptulose 7-phosphate + D-Glyceraldehyde 3-phosphate. Reaction R01641 (PRU_0393), as in step 11 of module M00165.
Step 7: Sedoheptulose 7-phosphate + D-Glyceraldehyde 3-phosphate <=> D-Erythrose 4-phosphate + D-Fructose 6-phosphate. Reaction R08575. No gene is listed for this step.
Step 8: D-Erythrose 4-phosphate + D-Xylulose 5-phosphate <=> D-Fructose 6-phosphate + D-Glyceraldehyde 3-phosphate. Reaction R01067 (PRU_0393), as in step 7 of module M00165.
Step 9: D-Fructose 6-phosphate <=> alpha-D-Glucose 6-phosphate. alpha-D-Glucose 6-phosphate <=> D-Fructose 6-phosphate (R13199, EC 5.3.1.9). Catalysed by glucose-6-phosphate isomerase: pgi (PRU_1785).
Step 10: alpha-D-Glucose 6-phosphate <=> beta-D-Glucose 6-phosphate (R02739, EC 5.3.1.9). Catalysed by glucose-6-phosphate isomerase: pgi.

[Further reactions]
- (S)-Methylmalonyl-CoA <=> (R)-Methylmalonyl-CoA. (R)-Methylmalonyl-CoA <=> (S)-Methylmalonyl-CoA (R02765, EC 5.1.99.1). Catalysed by methylmalonyl-CoA/ethylmalonyl-CoA epimerase: PRU_1230.
- (R)-Methylmalonyl-CoA <=> Succinyl-CoA (R00833, EC 5.4.99.2). Catalysed by methylmalonyl-CoA mutase: mutB (PRU_1639), mutA (PRU_1640).
- (2S)-Ethylmalonyl-CoA <=> (2R)-Ethylmalonyl-CoA (R09979, EC 5.1.99.1). Catalysed by methylmalonyl-CoA/ethylmalonyl-CoA epimerase: PRU_1230.
- 2-Oxoglutarate <=> L-Glutamate. L-Glutamate + NADP+ + H2O <=> 2-Oxoglutarate + Ammonia + NADPH + H+ (R00248, EC 1.4.1.13, 1.4.1.4). Catalysed by glutamate dehydrogenase (NADP+): gdhA (PRU_1214), PRU_2084; glutamate synthase (NADPH) large chain: gltA_2 (PRU_1960); glutamate synthase (NADPH) small chain: gltA_1 (PRU_0699), gltD (PRU_1959).
- Glycine <=> L-Serine. 5,10-Methylenetetrahydrofolate + Glycine + H2O <=> Tetrahydrofolate + L-Serine (R00945, EC 2.1.2.1). Catalysed by glycine hydroxymethyltransferase: glyA (PRU_0635).
- Hydroxypyruvate <=> D-Glycerate. D-Glycerate + NAD+ <=> Hydroxypyruvate + NADH + H+ (R01388, EC 1.1.1.29). Catalysed by glycerate dehydrogenase: hprA (PRU_0689).
- D-Glycerate <=> 2-Phospho-D-glycerate. D-Glycerate + ATP <=> 2-Phospho-D-glycerate + ADP (R08572, EC 2.7.1.165). Catalysed by glycerate 2-kinase: PRU_1696.
- 2-Phospho-D-glycerate <=> Phosphoenolpyruvate. 2-Phospho-D-glycerate <=> Phosphoenolpyruvate + H2O (R00658, EC 4.2.1.11). Catalysed by enolase 1/2/3: eno (PRU_1102).
- Phenylacetic acid <=> Phenylacetyl-CoA. ATP + Phenylacetic acid + CoA <=> AMP + Diphosphate + Phenylacetyl-CoA (R02539, EC 6.2.1.30). Catalysed by phenylacetate-CoA ligase: PRU_0059.
- Acetate <=> Acetyl-CoA. ATP + Acetate + CoA <=> AMP + Diphosphate + Acetyl-CoA (R00235, EC 6.2.1.1). Catalysed by acetyl-CoA synthetase: PRU_2205.
- 10-Formyltetrahydrofolate <=> 5,10-Methenyltetrahydrofolate. 5,10-Methenyltetrahydrofolate + H2O <=> 10-Formyltetrahydrofolate + H+ (R01655, EC 3.5.4.9). Catalysed by methylenetetrahydrofolate dehydrogenase (NADP+) / methenyltetrahydrofolate cyclohydrolase: folD (PRU_1152).
- 5,10-Methenyltetrahydrofolate <=> 5,10-Methylenetetrahydrofolate. 5,10-Methylenetetrahydrofolate + NADP+ <=> 5,10-Methenyltetrahydrofolate + NADPH (R01220, EC 1.5.1.5). Catalysed by methylenetetrahydrofolate dehydrogenase (NADP+) / methenyltetrahydrofolate cyclohydrolase: folD.
- 5,10-Methylenetetrahydrofolate <=> 5-Methyltetrahydrofolate. 5-Methyltetrahydrofolate + NAD+ <=> 5,10-Methylenetetrahydrofolate + NADH + H+ (R07168, EC 1.5.1.54). Catalysed by methylenetetrahydrofolate reductase (NADH): metF (PRU_1700).
- (2R)-3-Sulfolactate <=> 3-Sulfopyruvate. (2R)-3-Sulfolactate + NAD+ <=> 3-Sulfopyruvate + NADH + H+ (R07136, EC 1.1.1.37). Catalysed by malate dehydrogenase: PRU_2158.
- L-Aspartate <=> 4-Phospho-L-aspartate. ATP + L-Aspartate <=> ADP + 4-Phospho-L-aspartate (R00480, EC 2.7.2.4). Catalysed by aspartate kinase: lysC (PRU_0480); bifunctional aspartokinase / homoserine dehydrogenase 1: thrA (PRU_1016).
- 4-Phospho-L-aspartate <=> L-Aspartate 4-semialdehyde. L-Aspartate 4-semialdehyde + Orthophosphate + NADP+ <=> 4-Phospho-L-aspartate + NADPH + H+ (R02291, EC 1.2.1.11). Catalysed by aspartate-semialdehyde dehydrogenase: asd (PRU_0050).
- L-Ribulose 5-phosphate <=> D-Xylulose 5-phosphate (R05850, EC 5.1.3.4). Catalysed by L-ribulose-5-phosphate 4-epimerase: PRU_0421.
- D-Fructose 6-phosphate <=> D-Fructose 1,6-bisphosphate. ATP + D-Fructose 6-phosphate <=> ADP + D-Fructose 1,6-bisphosphate (R00756, EC 2.7.1.11). Catalysed by 6-phosphofructokinase 1: pfkA (PRU_1201).
- Oxaloacetate <=> Phosphoenolpyruvate. ATP + Oxaloacetate <=> ADP + Phosphoenolpyruvate + CO2 (R00341, EC 4.1.1.49). Catalysed by phosphoenolpyruvate carboxykinase (ATP): pckA (PRU_2279).
- Acetate <=> Acetyl-CoA. ATP + Acetate + CoA <=> ADP + Acetyl-CoA + Orthophosphate (R00229, EC 6.2.1.13). Catalysed by acetate---CoA ligase (ADP-forming): PRU_0157.
- Glycolate <=> Glyoxylate. Glycolate + NAD+ <=> Glyoxylate + NADH + H+ (R00717, EC 1.1.1.29). Catalysed by glycerate dehydrogenase: hprA.
- Pyruvate <=> Phosphoenolpyruvate. ATP + Pyruvate <=> ADP + Phosphoenolpyruvate (R00200, EC 2.7.1.40). Catalysed by pyruvate kinase: pyk (PRU_0684).
- Pyruvate <=> Acetyl-CoA. Pyruvate + CoA + NAD+ <=> Acetyl-CoA + CO2 + NADH + H+ (R00209, EC 1.2.1.104). Catalysed by dihydrolipoyl dehydrogenase: PRU_2044.
- Pyruvate <=> Acetyl-CoA. Acetyl-CoA + Formate <=> CoA + Pyruvate (R00212, EC 2.3.1.54). Catalysed by formate C-acetyltransferase: pflB (PRU_1243).
- L-Glutamate <=> L-Glutamine. 2 L-Glutamate + NADP+ <=> L-Glutamine + 2-Oxoglutarate + NADPH + H+ (R00114, EC 1.4.1.13). Catalysed by glutamate synthase (NADPH) large chain: gltA_2; glutamate synthase (NADPH) small chain: gltA_1, gltD.
- 2-Oxoglutarate <=> Succinyl-CoA. 2-Oxoglutarate + CoA + NAD+ <=> Succinyl-CoA + CO2 + NADH + H+ (R08549, EC 1.2.1.105). Catalysed by dihydrolipoyl dehydrogenase: PRU_2044.
- L-Glutamate <=> L-Glutamyl-tRNA(Glu). tRNA(Glu) + L-Glutamate + ATP <=> L-Glutamyl-tRNA(Glu) + Diphosphate + AMP (R05578, EC 6.1.1.17). Catalysed by glutamyl-tRNA synthetase: gltX (PRU_2167).
- Hydroxymethylbilane <=> Uroporphyrinogen III. Hydroxymethylbilane <=> Uroporphyrinogen III + H2O (R03165, EC 4.2.1.75). Catalysed by uroporphyrinogen-III synthase: hemD (PRU_2296), PRU_2553.
- 3-Phospho-D-glycerate <=> 3-Phosphonooxypyruvate. 3-Phospho-D-glycerate + NAD+ <=> 3-Phosphonooxypyruvate + NADH + H+ (R01513, EC 1.1.1.95). Catalysed by D-3-phosphoglycerate dehydrogenase / 2-oxoglutarate reductase: serA (PRU_1036).
- D-Fructose 6-phosphate <=> D-Fructose 1,6-bisphosphate. Diphosphate + D-Fructose 6-phosphate <=> Orthophosphate + D-Fructose 1,6-bisphosphate (R00764, EC 2.7.1.90). Catalysed by diphosphate-dependent phosphofructokinase: PRU_0792.
- D-Ribose 5-phosphate <=> 5-Phospho-alpha-D-ribose 1-diphosphate. ATP + D-Ribose 5-phosphate <=> AMP + 5-Phospho-alpha-D-ribose 1-diphosphate (R01049, EC 2.7.6.1). Catalysed by ribose-phosphate pyrophosphokinase: prs (PRU_0673).
- Glutaconyl-1-CoA <=> Crotonoyl-CoA. Glutaconyl-1-CoA <=> Crotonoyl-CoA + CO2 (R03028, EC 1.3.8.6, 7.2.4.5). Catalysed by carboxybiotin decarboxylase: PRU_1644; glutaconyl-CoA/methylmalonyl-CoA decarboxylase subunit gamma: PRU_1232, PRU_1643.
- L-Serine <=> O-Acetyl-L-serine. L-Serine + Acetyl-CoA <=> O-Acetyl-L-serine + CoA (R00586, EC 2.3.1.30). Catalysed by serine O-acetyltransferase: PRU_1528, cysE (PRU_1565), PRU_2687.
- Hydrogen sulfide + O-Acetyl-L-serine <=> Acetate + L-Cysteine. O-Acetyl-L-serine + Hydrogen sulfide <=> L-Cysteine + Acetate (R00897, EC 2.5.1.47). Catalysed by cysteine synthase: cysK (PRU_2792).
- L-Serine <=> 5,10-Methylenetetrahydromethanopterin. L-Serine + 5,6,7,8-Tetrahydromethanopterin <=> 5,10-Methylenetetrahydromethanopterin + Glycine + H2O (R09099, EC 2.1.2.1). Catalysed by glycine hydroxymethyltransferase: glyA.
- 2-Phospho-D-glycerate <=> 3-Phospho-D-glycerate (R01518, EC 5.4.2.12). Catalysed by 2,3-bisphosphoglycerate-independent phosphoglycerate mutase: gpmI (PRU_2355); 2,3-bisphosphoglycerate-independent phosphoglycerate mutase: PRU_1017.
- alpha-D-Glucose 6-phosphate <=> beta-D-Fructose 6-phosphate (R02740, EC 5.3.1.9). Catalysed by glucose-6-phosphate isomerase: pgi.
- L-Aspartate 4-semialdehyde <=> (2S,4S)-4-Hydroxy-2,3,4,5-tetrahydrodipicolinate. L-Aspartate 4-semialdehyde + Pyruvate <=> (2S,4S)-4-Hydroxy-2,3,4,5-tetrahydrodipicolinate + H2O (R10147, EC 4.3.3.7). Catalysed by 4-hydroxy-tetrahydrodipicolinate synthase: dapA (PRU_1224).
- Ammonia <=> L-Glutamine. ATP + L-Glutamate + Ammonia <=> ADP + Orthophosphate + L-Glutamine (R00253, EC 6.3.1.2). Catalysed by glutamine synthetase: glnA_1 (PRU_1416), glnA_2 (PRU_1957), PRU_2071.
- 3'-Phosphoadenylyl sulfate <=> Adenylyl sulfate. 3'-Phosphoadenylyl sulfate + H2O <=> Adenylyl sulfate + Orthophosphate (R00508, EC 3.1.3.7). Catalysed by bifunctional oligoribonuclease and PAP phosphatase NrnA: PRU_0302.
- UDP-glucose <=> UDP-glucuronate. UDP-glucose + H2O + 2 NAD+ <=> UDP-glucuronate + 2 NADH + 2 H+ (R00286, EC 1.1.1.22). Catalysed by UDPglucose 6-dehydrogenase: PRU_1313, PRU_1769.
- O-Phospho-L-serine <=> L-Serine. O-Phospho-L-serine + H2O <=> L-Serine + Orthophosphate (R00582, EC 3.1.3.3). Catalysed by phosphoserine phosphatase: serB (PRU_1999).
- D-Fructose 1-phosphate <=> Glycerone phosphate. D-Fructose 1-phosphate <=> Glycerone phosphate + D-Glyceraldehyde (R02568, EC 4.1.2.13). Catalysed by fructose-bisphosphate aldolase, class II: fba.
- D-Glucose 1-phosphate <=> alpha-D-Glucose. D-Glucose 1-phosphate + H2O <=> alpha-D-Glucose + Orthophosphate (R00947, EC 3.1.3.10). Catalysed by glucose-1-phosphatase: agp (PRU_2794).
- alpha-D-Glucose <=> beta-D-Glucose (R01602, EC 5.1.3.3). Catalysed by aldose 1-epimerase: galM_1 (PRU_0424), galM_2 (PRU_0427).
- beta-D-Glucose <=> beta-D-Glucose 6-phosphate. ATP + beta-D-Glucose <=> ADP + beta-D-Glucose 6-phosphate (R01600, EC 2.7.1.2). Catalysed by glucokinase: glkA (PRU_0241), PRU_0395, PRU_1688, PRU_1689, PRU_1690, PRU_2364.
- alpha-D-Glucose <=> alpha-D-Glucose 6-phosphate. ATP + alpha-D-Glucose <=> ADP + alpha-D-Glucose 6-phosphate (R01786, EC 2.7.1.2). Catalysed by glucokinase: glkA, PRU_0395, PRU_1688, PRU_1689, PRU_1690, PRU_2364.
- D-Glucose 1-phosphate <=> alpha-D-Glucose 6-phosphate (R00959, EC 5.4.2.2). Catalysed by phosphoglucomutase: PRU_1071.
- D-Glucuronate <=> D-Fructuronate (R01482, EC 5.3.1.12). Catalysed by glucuronate isomerase: uxaC.
- O-Phospho-L-homoserine <=> L-Threonine. O-Phospho-L-homoserine + H2O <=> L-Threonine + Orthophosphate (R01466, EC 4.2.3.1). Catalysed by threonine synthase: thrC (PRU_1018).
- L-Threonine <=> Glycine. L-Threonine <=> Glycine + Acetaldehyde (R00751, EC 4.1.2.48). Catalysed by threonine aldolase: PRU_2214.
- L-Homoserine <=> L-Aspartate 4-semialdehyde. L-Homoserine + NAD+ <=> L-Aspartate 4-semialdehyde + NADH + H+ (R01773, EC 1.1.1.3). Catalysed by bifunctional aspartokinase / homoserine dehydrogenase 1: thrA.
- L-Homoserine <=> L-Aspartate 4-semialdehyde. L-Homoserine + NADP+ <=> L-Aspartate 4-semialdehyde + NADPH + H+ (R01775, EC 1.1.1.3). Catalysed by bifunctional aspartokinase / homoserine dehydrogenase 1: thrA.
- L-Homoserine <=> O-Succinyl-L-homoserine. Succinyl-CoA + L-Homoserine <=> CoA + O-Succinyl-L-homoserine (R01777, EC 2.3.1.46). Catalysed by homoserine O-succinyltransferase/O-acetyltransferase: metA (PRU_0609).
- Pectin <=> Pectate. Pectin + n H2O <=> n Methanol + Pectate (R02362, EC 3.1.1.11). Catalysed by pectinesterase: PRU_0012, PRU_1101.
- Pectate <=> 4-(4-Deoxy-alpha-D-gluc-4-enuronosyl)-D-galacturonate. Pectate <=> 4-(4-Deoxy-alpha-D-gluc-4-enuronosyl)-D-galacturonate + Pectate (R02361, EC 4.2.2.2). Catalysed by pectate lyase: PRU_0496.
- L-Rhamnose <=> L-Rhamnulose (R02437, EC 5.3.1.14). Catalysed by L-rhamnose isomerase: rhaA (PRU_1467).
- L-Rhamnulose <=> L-Rhamnulose 1-phosphate. ATP + L-Rhamnulose <=> ADP + L-Rhamnulose 1-phosphate (R03014, EC 2.7.1.5). Catalysed by rhamnulokinase: rhaB (PRU_1468).
- L-Rhamnulose 1-phosphate <=> (S)-Lactaldehyde + Glycerone phosphate. L-Rhamnulose 1-phosphate <=> Glycerone phosphate + (S)-Lactaldehyde (R02263, EC 4.1.2.19). Catalysed by rhamnulose-1-phosphate aldolase: rhaD (PRU_1465).
- D-Mannonate <=> D-Fructuronate. D-Mannonate + NAD+ <=> D-Fructuronate + NADH + H+ (R02454, EC 1.1.1.57). Catalysed by fructuronate reductase: PRU_0735.
- LL-2,6-Diaminoheptanedioate <=> meso-2,6-Diaminoheptanedioate (R02735, EC 5.1.1.7). Catalysed by diaminopimelate epimerase: dapF (PRU_1958).
- meso-2,6-Diaminoheptanedioate <=> L-Lysine. meso-2,6-Diaminoheptanedioate <=> L-Lysine + CO2 (R00451, EC 4.1.1.20). Catalysed by diaminopimelate decarboxylase: lysA (PRU_0479).
- L-Fucose <=> L-Fuculose (R03163, EC 5.3.1.25, 5.3.1.3). Catalysed by L-fucose/D-arabinose isomerase: fucI (PRU_2781).
- D-Allose 6-phosphate <=> D-Allulose 6-phosphate (R09030, EC 5.3.1.6). Catalysed by ribose 5-phosphate isomerase B: rpiB.
- O-Phospho-L-serine <=> 3-Phosphonooxypyruvate. O-Phospho-L-serine + 2-Oxoglutarate <=> 3-Phosphonooxypyruvate + L-Glutamate (R04173, EC 2.6.1.52). Catalysed by phosphoserine aminotransferase: serC (PRU_1038).
- 2,3,4,5-Tetrahydrodipicolinate <=> (2S,4S)-4-Hydroxy-2,3,4,5-tetrahydrodipicolinate. 2,3,4,5-Tetrahydrodipicolinate + NAD+ + H2O <=> (2S,4S)-4-Hydroxy-2,3,4,5-tetrahydrodipicolinate + NADH + H+ (R04198, EC 1.17.1.8). Catalysed by 4-hydroxy-tetrahydrodipicolinate reductase: dapB (PRU_2449).
- 2,3,4,5-Tetrahydrodipicolinate <=> (2S,4S)-4-Hydroxy-2,3,4,5-tetrahydrodipicolinate. 2,3,4,5-Tetrahydrodipicolinate + NADP+ + H2O <=> (2S,4S)-4-Hydroxy-2,3,4,5-tetrahydrodipicolinate + NADPH + H+ (R04199, EC 1.17.1.8). Catalysed by 4-hydroxy-tetrahydrodipicolinate reductase: dapB.
- N-Succinyl-LL-2,6-diaminoheptanedioate <=> N-Succinyl-2-L-amino-6-oxoheptanedioate. N-Succinyl-LL-2,6-diaminoheptanedioate + 2-Oxoglutarate <=> N-Succinyl-2-L-amino-6-oxoheptanedioate + L-Glutamate (R04475, EC 2.6.1.17). Catalysed by acetylornithine/N-succinyldiaminopimelate aminotransferase: argD (PRU_2201).
- D-Mannonate <=> 2-Dehydro-3-deoxy-D-gluconate. D-Mannonate <=> 2-Dehydro-3-deoxy-D-gluconate + H2O (R05606, EC 4.2.1.8). Catalysed by mannonate dehydratase: uxuA (PRU_0736).

[Other genes on the map]
- kduI (PRU_1290): 4-deoxy-L-threo-5-hexosulose-uronate ketol-isomerase [K01815; EC 5.3.1.17]

[Modules complete in this genome]
- Galacturonate degradation, bacteria, galacturonate => pyruvate + glyceraldehyde-3P (M00631)
- Phosphate acetyltransferase-acetate kinase pathway, acetyl-CoA => acetate (M00579)

[Related pathways]
- Glycolysis / Gluconeogenesis; Citrate cycle (TCA cycle); Pentose phosphate pathway; Fructose and mannose metabolism; Ascorbate and aldarate metabolism; Purine metabolism; Glycine, serine and threonine metabolism; Lysine biosynthesis; Tyrosine metabolism; Phenylalanine metabolism; Inositol phosphate metabolism; Pyruvate metabolism; Glyoxylate and dicarboxylate metabolism; Methane metabolism; Carbon fixation by Calvin cycle; Other carbon fixation pathways; Vitamin B6 metabolism; Nicotinate and nicotinamide metabolism; Nitrogen metabolism; Sulfur metabolism
